Cardiolipin Biosynthesis CL(a-13:0/i-18:0/i-19:0/i-21:0) (SMP0047438, PW048344)

Organism: Homo sapiens
Category: Disease

Description:
Cardiolipin (CL) is an important component of the inner mitochondrial membrane where it constitutes about 20% of the total lipid composition. It is essential for the optimal function of numerous enzymes that are involved in mitochondrial energy metabolism. (Wikipedia) Cardiolipin biosynthesis occurs mainly in the mitochondria, but there also exists an alternative synthesis route for CDP-diacylglycerol that takes place in the endoplasmic reticulum. This second route may supplement this pathway. All membrane-localized enzymes are coloured dark green in the image. First, dihydroxyacetone phosphate (or glycerone phosphate) from glycolysis is used by the cytosolic enzyme glycerol-3-phosphate dehydrogenase [NAD(+)] to synthesize sn-glycerol 3-phosphate. Second, the mitochondrial outer membrane enzyme glycerol-3-phosphate acyltransferase esterifies an acyl-group to the sn-1 position of sn-glycerol 3-phosphate to form 1-acyl-sn-glycerol 3-phosphate (lysophosphatidic acid or LPA). Third, the enzyme 1-acyl-sn-glycerol-3-phosphate acyltransferase converts LPA into phosphatidic acid (PA or 1,2-diacyl-sn-glycerol 3-phosphate) by esterifying an acyl-group to the sn-2 position of the glycerol backbone. PA is then transferred to the inner mitochondrial membrane to continue cardiolipin synthesis. Fourth, magnesium-dependent phosphatidate cytidylyltransferase catalyzes the conversion of PA into CDP-diacylglycerol. Fifth, CDP-diacylglycerol--glycerol-3-phosphate 3-phosphatidyltransferase synthesizes phosphatidylglycerophosphate (PGP). Sixth, phosphatidylglycerophosphatase and protein-tyrosine phosphatase dephosphorylates PGP to form phosphatidylglycerol (PG). Last, cardiolipin synthase catalyzes the synthesis of cardiolipin by transferring a phosphatidyl group from a second CDP-diacylglycerol to PG. It requires a divalent metal cation cofactor. Newly synthesized cardiolipins undergo remodeling, a process carried out by the enzyme tafazzin. A mutated tafazzin gene disrupts this post-synthetic remodeling and causes Barth syndrome (BTHS), an X-linked human disease (PMID: 16973164). BTHS patients seem to lack acyl specificity and consequently, many potential cardiolipin species can exist (PMID: 16226238).

Proteins:
Phosphatidate cytidylyltransferase 2 (CDS2, O95674); Cardiolipin synthase (CRLS1, Q9UJA2); CDP-diacylglycerol--glycerol-3-phosphate 3-phosphatidyltransferase, mitochondrial (PGS1, Q32NB8); Glycerol-3-phosphate acyltransferase 1, mitochondrial (GPAM, Q9HCL2); Glycerol-3-phosphate dehydrogenase [NAD(+)], cytoplasmic (GPD1, P21695); Phosphatidylglycerophosphatase and protein-tyrosine phosphatase 1 (PTPMT1, Q8WUK0); 1-acyl-sn-glycerol-3-phosphate acyltransferase epsilon (AGPAT5, Q9NUQ2)

Metabolites:
Anteisotridecanoyl-CoA; CDP-DG(a-13:0/i-18:0); CDP-DG(i-19:0/i-21:0); CL(a-13:0/i-18:0/i-19:0/i-21:0); Coenzyme A; Cytidine monophosphate; Cytidine triphosphate; Dihydroxyacetone phosphate; Glycerol 3-phosphate; Hydrogen Ion; Isooctadecanoyl-CoA; LPA(a-13:0/0:0); NAD; NADH; PA(a-13:0/i-18:0); PG(a-13:0/i-18:0); PGP(a-13:0/i-18:0); Phosphate; Pyrophosphate; Water

Reactions:
1. NADH + Dihydroxyacetone phosphate + Hydrogen Ion => NAD + Glycerol 3-phosphate; enzyme: Glycerol-3-phosphate dehydrogenase [NAD(+)], cytoplasmic (GPD1)
2. Anteisotridecanoyl-CoA + Glycerol 3-phosphate => Coenzyme A + LPA(a-13:0/0:0); enzyme: Glycerol-3-phosphate acyltransferase 1, mitochondrial (GPAM)
3. Isooctadecanoyl-CoA + LPA(a-13:0/0:0) => Coenzyme A + PA(a-13:0/i-18:0); enzyme: 1-acyl-sn-glycerol-3-phosphate acyltransferase epsilon (AGPAT5)
4. Cytidine triphosphate + PA(a-13:0/i-18:0) => CDP-DG(a-13:0/i-18:0) + Pyrophosphate; enzyme: Phosphatidate cytidylyltransferase 2 (CDS2); EC 2.7.7.41
5. CDP-DG(a-13:0/i-18:0) + Glycerol 3-phosphate => Cytidine monophosphate + PGP(a-13:0/i-18:0); enzyme: CDP-diacylglycerol--glycerol-3-phosphate 3-phosphatidyltransferase, mitochondrial (PGS1); EC 2.7.8.5
6. Water + PGP(a-13:0/i-18:0) => PG(a-13:0/i-18:0) + Phosphate; enzyme: Phosphatidylglycerophosphatase and protein-tyrosine phosphatase 1 (PTPMT1)
7. PG(a-13:0/i-18:0) + CDP-DG(i-19:0/i-21:0) => Cytidine monophosphate + CL(a-13:0/i-18:0/i-19:0/i-21:0); enzyme: Cardiolipin synthase (CRLS1)

Linked pathways:
Glycolysis via Dihydroxyacetone phosphate

References:
PMID 16678169, PMID 21173190, PMID 22409430, PMID 18238778, PMID 16460752, PMID 24549054, PMID 7772607, PMID 14702039, PMID 17974005